O-Antigen nucleotide sugar biosynthesis - Erythrobacter sp. BLCC-B19
KEGG pathway erq00541
Organism: Erythrobacter sp. BLCC-B19 (Prokaryotes > Bacteria > Alphaproteobacteria > Erythrobacter)
Derived from the reference map by orthology, which does not show that the pathway is active here.
Only part of this genome's gene assignments is listed here.
Class: Metabolism > Glycan biosynthesis and metabolism

## dTDP-L-Rha biosynthesis, Glc-1P => dTDP-L-Rha (module M00793, complete in this genome)
1) D-Glucose 1-phosphate => dTDP-glucose. dTTP + D-Glucose 1-phosphate <=> Diphosphate + dTDP-glucose (R02328, EC 2.7.7.24). Catalysed by glucose-1-phosphate thymidylyltransferase: rfbA (PS060_03385).
2) dTDP-glucose => dTDP-4-oxo-6-deoxy-D-glucose. dTDP-glucose <=> dTDP-4-oxo-6-deoxy-D-glucose + H2O (R06513, EC 4.2.1.46). Catalysed by dTDP-glucose 4,6-dehydratase: rfbB (PS060_03370).
3) dTDP-4-oxo-6-deoxy-D-glucose <=> dTDP-4-dehydro-beta-L-rhamnose (R06514, EC 5.1.3.13). Catalysed by dTDP-4-dehydrorhamnose 3,5-epimerase: rfbC (PS060_03380).
4) dTDP-4-dehydro-beta-L-rhamnose => dTDP-L-rhamnose. dTDP-L-rhamnose + NADP+ <=> dTDP-4-dehydro-beta-L-rhamnose + NADPH + H+ (R02777, EC 1.1.1.133). Catalysed by dTDP-4-dehydrorhamnose reductase: rfbD (PS060_03375).

## Further reactions
* UDP-glucose => UDP-glucuronate. UDP-glucose + H2O + 2 NAD+ <=> UDP-glucuronate + 2 NADH + 2 H+ (R00286, EC 1.1.1.22). Catalysed by UDPglucose 6-dehydrogenase: PS060_03265.
* UDP-N-acetyl-alpha-D-glucosamine <=> UDP-N-acetyl-D-mannosamine (R00420, EC 5.1.3.14). Catalysed by UDP-N-acetylglucosamine 2-epimerase (non-hydrolysing): wecB (PS060_03285).
* D-Mannose 1-phosphate <=> GDP-mannose. GTP + D-Mannose 1-phosphate <=> Diphosphate + GDP-mannose (R00885, EC 2.7.7.13). Catalysed by mannose-1-phosphate guanylyltransferase / mannose-6-phosphate isomerase: PS060_03235.
* D-Glucose 1-phosphate <=> UDP-glucose. UTP + D-Glucose 1-phosphate <=> Diphosphate + UDP-glucose (R00289, EC 2.7.7.9). Catalysed by UTP--glucose-1-phosphate uridylyltransferase: PS060_05465.
* N-Acetyl-alpha-D-glucosamine 1-phosphate => UDP-N-acetyl-alpha-D-glucosamine. UTP + N-Acetyl-alpha-D-glucosamine 1-phosphate <=> Diphosphate + UDP-N-acetyl-alpha-D-glucosamine (R00416, EC 2.7.7.23). Catalysed by bifunctional UDP-N-acetylglucosamine pyrophosphorylase / glucosamine-1-phosphate N-acetyltransferase: glmU (PS060_16665).

## Modules complete in this genome
* dTDP-L-Rha biosynthesis, Glc-1P => dTDP-L-Rha (M00793)
* UDP-ManNAcA biosynthesis, UDP-GlcNAc => UDP-ManNAcA (M01014)
